Cofactor and Prosthetic Group Biosynthesis in an organism or community that the file does not name (part 1 of 2)
Subsystem of 161 (SBRG/bigg_models), a genome-scale metabolic model of an organism or community that the file does not name. It holds 220 reactions and 172 genes.

1. Acyl-carrier protein synthase, EC 2.7.8.7
   apoprotein + CoA -> H+ + Adenosine 3',5'-bisphosphate + acyl carrier protein  (cytosol)
   Genes: SDY_3630 or SDY_2804

2. 4-amino-4-deoxychorismate synthase, EC 2.6.1.85
   chorismate + L-Glutamine -> 4-amino-4-deoxychorismate + L-Glutamate  (cytosol)
   Genes: SDY_3522 and SDY_1718

3. 4-aminobenzoate synthase, EC 4.1.3.38
   4-amino-4-deoxychorismate -> H+ + 4-Aminobenzoate + Pyruvate  (cytosol)
   Genes: SDY_2054

4. Dihydropteroate synthase, EC 2.5.1.15
   4-Aminobenzoate + 6-hydroxymethyl-dihydropterin pyrophosphate -> Dihydropteroate + Diphosphate  (cytosol)
   Genes: SDY_3358

5. Dihydrofolate synthase, EC 6.3.2.12, 6.3.2.17
   Dihydropteroate + ATP + L-Glutamate -> H+ + Phosphate + ADP + 7,8-Dihydrofolate  (cytosol)
   Genes: SDY_2514

6. Dihydrofolate reductase, EC 1.5.1.3
   H+ + 7,8-Dihydrofolate + NADPH <-> NADP+ + 5,6,7,8-Tetrahydrofolate  (cytosol)
   Genes: SDY_1547 or SDY_0071

7. 1-deoxy-D-xylulose 5-phosphate synthase, EC 2.2.1.7
   H+ + Pyruvate + Glyceraldehyde 3-phosphate -> CO2 + 1-deoxy-D-xylulose 5-phosphate  (cytosol)
   Genes: SDY_0310

8. 1-deoxy-D-xylulose reductoisomerase, EC 1.1.1.267
   H+ + 1-deoxy-D-xylulose 5-phosphate + NADPH -> 2-C-methyl-D-erythritol 4-phosphate + NADP+  (cytosol)
   Genes: SDY_0189

9. 2-C-methyl-D-erythritol 4-phosphate cytidylyltransferase, EC 2.7.7.60
   2-C-methyl-D-erythritol 4-phosphate + H+ + CTP -> Diphosphate + 4-(cytidine 5'-diphospho)-2-C-methyl-D-erythritol  (cytosol)
   Genes: SDY_2946

10. 4-(cytidine 5'-diphospho)-2-C-methyl-D-erythritol kinase, EC 2.7.1.148
   4-(cytidine 5'-diphospho)-2-C-methyl-D-erythritol + ATP -> H+ + ADP + 2-phospho-4-(cytidine 5'-diphospho)-2-C-methyl-D-erythritol  (cytosol)
   Genes: SDY_1257

11. 2-C-methyl-D-erythritol 2,4-cyclodiphosphate synthase, EC 4.6.1.12
   2-phospho-4-(cytidine 5'-diphospho)-2-C-methyl-D-erythritol -> CMP + 2-C-methyl-D-erythritol 2,4-cyclodiphosphate  (cytosol)
   Genes: SDY_2945

12. 2C-methyl-D-erythritol 2,4 cyclodiphosphate dehydratase
   H+ + 2-C-methyl-D-erythritol 2,4-cyclodiphosphate + 2 Flavodoxin reduced -> 1-hydroxy-2-methyl-2-(E)-butenyl 4-diphosphate + H2O + 2 flavodoxin semi oxidized  (cytosol)
   Genes: (SDY_3187 and SDY_2711) or (SDY_0624 and SDY_2711)

13. 1-hydroxy-2-methyl-2-(E)-butenyl 4-diphosphate reductase (dmpp), EC 1.17.1.2
   H+ + NADH + 1-hydroxy-2-methyl-2-(E)-butenyl 4-diphosphate -> Dimethylallyl diphosphate + NAD+ + H2O  (cytosol)
   Genes: SDY_0051

14. Dimethylallyltranstransferase, EC 2.5.1.1
   Dimethylallyl diphosphate + Isopentenyl diphosphate -> Geranyl diphosphate + Diphosphate  (cytosol)
   Genes: SDY_0309

15. Geranyltranstransferase, EC 2.5.1.10
   Isopentenyl diphosphate + Geranyl diphosphate -> Diphosphate + Farnesyl diphosphate  (cytosol)
   Genes: SDY_0309

16. Octaprenyl pyrophosphate synthase, EC 2.5.1.90
   5 Isopentenyl diphosphate + Farnesyl diphosphate -> all-trans-Octaprenyl diphosphate + 5 Diphosphate  (cytosol)
   Genes: SDY_3368

17. 1,4-dihydroxy-2-naphthoate octaprenyltransferase, EC 2.5.1.74
   all-trans-Octaprenyl diphosphate + H+ + 1,4-Dihydroxy-2-naphthoate -> CO2 + 2-Demethylmenaquinol 8 + Diphosphate  (cytosol)
   Genes: SDY_3807

18. S-adenosylmethione:2-demthylmenaquinole methyltransferase (menaquinone 8), EC 2.1.1.163
   S-Adenosyl-L-methionine + 2-Demethylmenaquinol 8 -> H+ + S-Adenosyl-L-homocysteine + Menaquinol 8  (cytosol)
   Genes: SDY_3910

19. Hydroxybenzoate octaprenyltransferase, EC 2.5.1.39
   all-trans-Octaprenyl diphosphate + 4-Hydroxybenzoate -> Diphosphate + 3-Octaprenyl-4-hydroxybenzoate  (cytosol)
   Genes: SDY_4534

20. Octaprenyl-hydroxybenzoate decarboxylase, EC 4.1.1.98
   H+ + 3-Octaprenyl-4-hydroxybenzoate -> 2-Octaprenylphenol + CO2  (cytosol)
   Genes: SDY_3902 and SDY_2510

21. 2-Octaprenylphenol hydroxylase
   0.5 O2 + 2-Octaprenylphenol -> 2-Octaprenyl-6-hydroxyphenol  (cytosol)
   Genes: SDY_3908

22. 2-octaprenyl-6-hydroxyphenol methylase, EC 2.1.1.222
   2-Octaprenyl-6-hydroxyphenol + S-Adenosyl-L-methionine -> H+ + 2-Octaprenyl-6-methoxyphenol + S-Adenosyl-L-homocysteine  (cytosol)
   Genes: SDY_2424

23. 2-octaprenyl-6-methoxyphenol hydroxylase
   2-Octaprenyl-6-methoxyphenol + 0.5 O2 -> 2-Octaprenyl-6-methoxy-1,4-benzoquinol  (cytosol)
   Genes: SDY_3174

24. 2-Octaprenyl-6-methoxy-benzoquinol methylase, EC 2.1.1.201
   S-Adenosyl-L-methionine + 2-Octaprenyl-6-methoxy-1,4-benzoquinol -> H+ + S-Adenosyl-L-homocysteine + 2-Octaprenyl-3-methyl-6-methoxy- 1,4-benzoquinol  (cytosol)
   Genes: SDY_3910

25. 2-Octaprenyl-3-methyl-6-methoxy-1,4-benzoquinol hydroxylase
   0.5 O2 + 2-Octaprenyl-3-methyl-6-methoxy- 1,4-benzoquinol -> 2-Octaprenyl-3-methyl-5-hydroxy-6-methoxy-1,4-benzoquinol  (cytosol)
   Genes: SDY_0598

26. 3-Dimethylubiquinonol 3-methyltransferase, EC 2.1.1.64
   S-Adenosyl-L-methionine + 2-Octaprenyl-3-methyl-5-hydroxy-6-methoxy-1,4-benzoquinol -> H+ + S-Adenosyl-L-homocysteine + Ubiquinol-8  (cytosol)
   Genes: SDY_2424

27. 2-Octaprenyl-3-methyl-6-methoxy-1,4-benzoquinol hydroxylase (anaerobic)
   2 ATP + NAD+ + 2-Octaprenyl-3-methyl-6-methoxy- 1,4-benzoquinol + 3 H2O -> 2 Phosphate + 3 H+ + 2 ADP + 2-Octaprenyl-3-methyl-5-hydroxy-6-methoxy-1,4-benzoquinol + NADH  (cytosol)

28. 2-octaprenyl-6-methoxyphenol hydroxylase (anaerobic)
   2 ATP + 2-Octaprenyl-6-methoxyphenol + NAD+ + 3 H2O -> NADH + 3 H+ + 2-Octaprenyl-6-methoxy-1,4-benzoquinol + 2 ADP + 2 Phosphate  (cytosol)

29. 2-Octaprenylphenol hydroxylase (anaerobic)
   2 ATP + 2-Octaprenylphenol + NAD+ + 3 H2O -> 2 Phosphate + 3 H+ + 2 ADP + 2-Octaprenyl-6-hydroxyphenol + NADH  (cytosol)

30. Undecaprenyl diphosphate synthase, EC 2.5.1, 2.5.1.31, 2.5.1.
   Farnesyl diphosphate + 8 Isopentenyl diphosphate -> Undecaprenyl diphosphate + 8 Diphosphate  (cytosol)
   Genes: SDY_0190

31. Isopentenyl-diphosphate D-isomerase, EC 5.3.3.2
   Isopentenyl diphosphate <-> Dimethylallyl diphosphate  (cytosol)
   Genes: SDY_3193

32. 1-hydroxy-2-methyl-2-(E)-butenyl 4-diphosphate reductase (ipdp), EC 1.17.1.2
   H+ + 1-hydroxy-2-methyl-2-(E)-butenyl 4-diphosphate + NADH -> Isopentenyl diphosphate + NAD+ + H2O  (cytosol)
   Genes: SDY_0051

33. 2C-methyl-D-erythritol 2,4 cyclodiphosphate dehydratase
   2-C-methyl-D-erythritol 2,4-cyclodiphosphate + NADH -> 1-hydroxy-2-methyl-2-(E)-butenyl 4-diphosphate + NAD+ + H2O  (cytosol)
   Genes: SDY_2711

34. Pyridoxine 5'-phosphate synthase
   NAD+ + 1-deoxy-D-xylulose 5-phosphate + O-Phospho-4-hydroxy-L-threonine -> CO2 + Phosphate + H+ + Pyridoxine 5'-phosphate + 2 H2O + NADH  (cytosol)
   Genes: SDY_0077 and SDY_2805

35. Pyridoxine 5'-phosphate oxidase (anaerboic
   NAD+ + Pyridoxine 5'-phosphate -> H+ + NADH + Pyridoxal 5'-phosphate  (cytosol)

36. D-alanine transaminase
   Pyridoxal 5'-phosphate + D-Alanine -> Pyridoxamine 5'-phosphate + Pyruvate  (cytosol)
   Genes: SDY_2741 or SDY_2393

37. Hypothetical enyme, EC 3.1.3.74
   H2O + Pyridoxamine 5'-phosphate -> Pyridoxamine + Phosphate  (cytosol)

38. Pyridoxamine kinase, EC 2.7.1.35
   ATP + Pyridoxamine -> H+ + ADP + Pyridoxamine 5'-phosphate  (cytosol)
   Genes: SDY_2615

39. Pyridoxamine 5'-phosphate oxidase, EC 1.4.3.5
   Pyridoxamine 5'-phosphate + O2 + H2O -> Ammonium + Pyridoxal 5'-phosphate + Hydrogen peroxide  (cytosol)
   Genes: SDY_1861

40. Alanine transaminase
   Pyridoxal 5'-phosphate + L-Alanine -> Pyruvate + Pyridoxamine 5'-phosphate  (cytosol)
   Genes: SDY_2393 or SDY_2741

41. Pyridoxal 5-phosphate phosphatase, EC 3.1.3.74
   H2O + Pyridoxal 5'-phosphate -> Phosphate + Pyridoxal  (cytosol)
   Genes: SDY_0383 or SDY_3917

42. Pyridoxal kinase, EC 2.7.1.35
   Pyridoxal + ATP -> H+ + ADP + Pyridoxal 5'-phosphate  (cytosol)
   Genes: SDY_1859 or SDY_2615

43. Pyridoxine 5'-phosphate oxidase, EC 1.4.3.5
   O2 + Pyridoxine 5'-phosphate -> Pyridoxal 5'-phosphate + Hydrogen peroxide  (cytosol)
   Genes: SDY_1861

44. Thiazole phosphate synthesis
   H+ + dehydroglycine + ATP + NADPH + IscS with bound sulfur + 1-deoxy-D-xylulose 5-phosphate -> NADP+ + Diphosphate + AMP + CO2 + 4-Methyl-5-(2-phosphoethyl)-thiazole + 2 H2O + IscS sulfur acceptor protein  (cytosol)
   Genes: SDY_2726 and SDY_3734 and SDY_3737 and SDY_0307 and SDY_3735

45. Thiamine-phosphate diphosphorylase, EC 2.5.1.3
   H+ + 4-Methyl-5-(2-phosphoethyl)-thiazole + 2-Methyl-4-amino-5-hydroxymethylpyrimidine diphosphate -> Diphosphate + Thiamin monophosphate  (cytosol)
   Genes: SDY_3733

46. Thiamine-phosphate kinase, EC 2.7.4.16
   Thiamin monophosphate + ATP -> Thiamine diphosphate + ADP  (cytosol)
   Genes: SDY_0317

47. Thiamin pyrophosphatase, EC 3.6.1, 3.6.1.-, 3.6.1.15
   H2O + Thiamine diphosphate -> H+ + Phosphate + Thiamin monophosphate  (cytosol)
   Genes: SDY_2018

48. ThDP adenylyl transferase, EC 2.7.7
   H+ + ADP + Thiamine diphosphate -> Phosphate + adenosine thiamine triphosphate  (cytosol)

49. ISC Cysteine desulfuration
   L-Cysteine + IscS sulfur acceptor protein -> L-Alanine + IscS with bound sulfur  (cytosol)
   Genes: SDY_2726

50. 8-amino-7-oxononanoate synthase, EC 2.3.1.47
   L-Alanine + Pimeloyl-[acyl-carrier protein] -> CO2 + acyl carrier protein + 8-Amino-7-oxononanoate  (cytosol)
   Genes: SDY_0830

51. Adenosylmethionine-8-amino-7-oxononanoate transaminase, EC 2.6.1.62
   S-Adenosyl-L-methionine + 8-Amino-7-oxononanoate <-> 7,8-Diaminononanoate + S-Adenosyl-4-methylthio-2-oxobutanoate  (cytosol)
   Genes: SDY_0832

52. Dethiobiotin synthase, EC 6.3.3.3
   CO2 + 7,8-Diaminononanoate + ATP -> 3 H+ + Phosphate + Dethiobiotin + ADP  (cytosol)
   Genes: SDY_0828

53. Biotin synthase
   S-Adenosyl-L-methionine + Dethiobiotin + [2Fe-2S] iron-sulfur cluster -> L-Methionine + H+ + [2Fe-1S] desulfurated iron-sulfur cluster + 5'-Deoxyadenosine + Biotin  (cytosol)
   Genes: SDY_0831

54. ISC [2Fe-2S] regeneration
   [2Fe-1S] desulfurated iron-sulfur cluster + IscU scaffold protein + IscS with bound sulfur -> IscS sulfur acceptor protein + 4 H+ + IscU with bound [2Fe-2S] cluster  (cytosol)
   Genes: SDY_2726 and SDY_2725

55. ISC [2Fe-2S] Synthesis II
   FADH2 + IscU with bound [2Fe-2S] cluster + 2 Fe2+ + 2 IscS with bound sulfur -> 6 H+ + FAD + 2 IscS sulfur acceptor protein + IscU with two bound [2Fe-2S] clusters  (cytosol)
   Genes: SDY_3938 and SDY_2726 and SDY_2725

56. ISC [4Fe-4S] Reduction
   2 H+ + IscU with two bound [2Fe-2S] clusters + FADH2 -> IscU with bound [4Fe-4S] cluster + FAD  (cytosol)
   Genes: SDY_2725

57. ISC [4Fe-4S] Transfer
   4 H+ + IscU with bound [4Fe-4S] cluster -> IscU scaffold protein + [4Fe-4S] iron-sulfur cluster  (cytosol)
   Genes: SDY_2724 and SDY_2725

58. Iron-sulfur cluster damage (peroxide, spontaneous)
   2 H+ + 2 [4Fe-4S] iron-sulfur cluster + Hydrogen peroxide -> 2 [3Fe-4S] damaged iron-sulfur cluster + 2 H2O + 2 Fe3+  (cytosol)
   Genes: none (spontaneous)

59. Iron-sulfur cluster repair
   [3Fe-4S] damaged iron-sulfur cluster + Fe2+ -> [4Fe-4S] iron-sulfur cluster  (cytosol)
   Genes: SDY_4379

60. Iron-sulfur cluster damage (nitrous oxide, spontaneous)
   2 H+ + 2 Nitric oxide + 2 [4Fe-4S] iron-sulfur cluster -> Nitrous oxide + 2 [3Fe-4S] damaged iron-sulfur cluster + H2O + 2 Fe3+  (cytosol)
   Genes: none (spontaneous)

61. Fe(III) reduction
   FADH2 + 2 Fe3+ -> 2 H+ + FAD + 2 Fe2+  (cytosol)
   Genes: SDY_3901

62. Ferrochelatase, EC 4.99.1.1
   Fe2+ + Protoporphyrin -> 2 H+ + Protoheme  (cytosol)
   Genes: SDY_0444

63. ISC [2Fe-2S] Synthesis
   FADH2 + IscU scaffold protein + 2 IscS with bound sulfur + 2 Fe2+ -> 6 H+ + 2 IscS sulfur acceptor protein + IscU with bound [2Fe-2S] cluster + FAD  (cytosol)
   Genes: SDY_3938 and SDY_2726 and SDY_2725

64. ISC [2Fe-2S] Transfer
   IscU with bound [2Fe-2S] cluster + 4 H+ -> [2Fe-2S] iron-sulfur cluster + IscU scaffold protein  (cytosol)
   Genes: SDY_2724 and SDY_2725

65. SUF [2Fe-2S] Synthesis
   SufBCD scaffold complex + FADH2 + ATP + 2 Fe2+ + 2 SufSE with bound sulfur + H2O -> Phosphate + 7 H+ + SufBCD with bound [2Fe-2S] cluster + ADP + 2 SufSE sulfur acceptor complex + FAD  (cytosol)
   Genes: SDY_3938 and SDY_1914 and SDY_1913 and SDY_1912 and SDY_1910 and SDY_1911

66. SUF [2Fe-2S] Synthesis II
   SufBCD with bound [2Fe-2S] cluster + FADH2 + 2 Fe2+ + 2 SufSE with bound sulfur + H2O + ATP -> 7 H+ + Phosphate + ADP + SufBCD with two bound [2Fe-2S] clusters + FAD + 2 SufSE sulfur acceptor complex  (cytosol)
   Genes: SDY_3938 and SDY_1914 and SDY_1913 and SDY_1912 and SDY_1910 and SDY_1911

67. SUF [4Fe-4S] Reduction
   2 H+ + FADH2 + SufBCD with two bound [2Fe-2S] clusters -> SufBCD with bound [4Fe-4S] cluster + FAD  (cytosol)
   Genes: SDY_1914 and SDY_1913 and SDY_1912

68. SUF Cysteine desulfuration
   SufSE sulfur acceptor complex + L-Cysteine -> L-Alanine + SufSE with bound sulfur  (cytosol)
   Genes: SDY_1910 and SDY_1911

69. SUF [2Fe-2S] regeneration
   SufBCD scaffold complex + SufSE with bound sulfur + ATP + [2Fe-1S] desulfurated iron-sulfur cluster + H2O -> Phosphate + 5 H+ + SufBCD with bound [2Fe-2S] cluster + ADP + SufSE sulfur acceptor complex  (cytosol)
   Genes: SDY_1914 and SDY_1913 and SDY_1912 and SDY_1910 and SDY_1911

70. Sirohydrochlorin ferrochelatase, EC 4.99.1.4
   sirohydrochlorin + Fe2+ -> Siroheme + 3 H+  (cytosol)
   Genes: SDY_3530

71. Lipoate synthase
   octanoate (protein bound) + 2 S-Adenosyl-L-methionine + H+ + NAD+ + [4Fe-4S] iron-sulfur cluster -> 2 5'-Deoxyadenosine + NADH + [2Fe-2S] iron-sulfur cluster + 2 L-Methionine + 2 Fe2+ + lipoate (protein bound)  (cytosol)
   Genes: SDY_0550

72. 5'-deoxyadenosine nuclosidase
   5'-Deoxyadenosine + H2O -> Adenine + 5'-deoxyribose  (cytosol)
   Genes: SDY_0175

73. MoaD sulfuration (nadh, assumed)
   NADH + MoaD Protein with bound AMP + IscS with bound sulfur -> IscS sulfur acceptor protein + AMP + NAD+ + MoaD Protein with thiocarboxylate  (cytosol)
   Genes: SDY_2726 and SDY_0822

74. Molybdopterin synthase
   2 MoaD Protein with thiocarboxylate + Cu2+ + cyclic pyranopterin monophosphate -> 5 H+ + 2 MoaD Protein with carboxylate + molybdopterin  (cytosol)
   Genes: SDY_0822 and SDY_0821

75. Molybdopterin synthase sulfurylase
   ATP + H+ + MoaD Protein with carboxylate -> Diphosphate + MoaD Protein with bound AMP  (cytosol)
   Genes: SDY_0761

76. Molybdopterin adenylyltransferase, EC 2.7.7.75
   ATP + H+ + molybdopterin -> Diphosphate + adenylated molybdopterin  (cytosol)
   Genes: SDY_0009

77. Bis-molybdenum cofactor synthase
   adenylated molybdopterin + molybdenum cofactor -> AMP + Cu2+ + bis-molybdenum cofactor  (cytosol)
   Genes: SDY_0760

78. Bis-molybdopterin guanine dinucleotide synthase (single GDP)
   H+ + GTP + bis-molybdenum cofactor -> bis-molybdopterin mono-guanine dinucleotide + Diphosphate  (cytosol)
   Genes: SDY_3888 or (SDY_3888 and SDY_3889)

79. Bis-molybdopterin guanine dinucleotide synthase
   H+ + bis-molybdopterin mono-guanine dinucleotide + GTP -> Diphosphate + bis-molybdopterin guanine dinucleotide  (cytosol)
   Genes: SDY_3888 or (SDY_3888 and SDY_3889)

80. Tungsten bispterin cofactor synthase
   adenylated molybdopterin + tungsten binding cofactor -> AMP + tungsten bispterin cofactor + Cu2+  (cytosol)
   Genes: SDY_0760

81. Tungsten bispterin guanine dinucleotide synthase (single GDP)
   H+ + tungsten bispterin cofactor + GTP -> Diphosphate + tungsten bispterin cofactor mono-guanine dinucleotide  (cytosol)
   Genes: SDY_3888 or (SDY_3888 and SDY_3889)

82. Tungsten bispterin guanine dinucleotide synthase
   H+ + GTP + tungsten bispterin cofactor mono-guanine dinucleotide -> Diphosphate + tungsten bispterin cofactor guanine dinucleotide  (cytosol)
   Genes: SDY_3888 or (SDY_3888 and SDY_3889)

83. Molybdenum cofactor synthase
   2 H+ + Molybdate + adenylated molybdopterin -> AMP + molybdenum cofactor + Cu2+ + H2O  (cytosol)
   Genes: SDY_0760

84. Molybdopterin guanine dinucleotide synthase
   H+ + GTP + molybdenum cofactor -> molybdopterin guanine dinucleotide + Diphosphate  (cytosol)
   Genes: SDY_3888 or (SDY_3888 and SDY_3889)

85. Tungsten pterin cofactor synthase
   2 H+ + tungstate + adenylated molybdopterin -> AMP + Cu2+ + H2O + tungsten binding cofactor  (cytosol)
   Genes: SDY_0760

86. Thiazole phosphate synthesis
   L-Tyrosine + L-Cysteine + ATP + 1-deoxy-D-xylulose 5-phosphate -> AMP + H+ + Diphosphate + L-Alanine + CO2 + 4-Hydroxy-benzyl-alcohol + 4-Methyl-5-(2-phosphoethyl)-thiazole + H2O  (cytosol)
   Genes: SDY_2726 and SDY_3734 and (SDY_3737 and SDY_3736) and SDY_0307 and SDY_3735

87. Gamma-glutamylcysteine synthetase, EC 6.3.2.2
   L-Cysteine + ATP + L-Glutamate -> gamma-L-Glutamyl-L-cysteine + H+ + ADP + Phosphate  (cytosol)
   Genes: SDY_2885

88. Glutathione synthetase, EC 6.3.2.3
   gamma-L-Glutamyl-L-cysteine + ATP + Glycine -> Reduced glutathione + Phosphate + H+ + ADP  (cytosol)
   Genes: SDY_3125

89. Formaldehyde glutathione ligase (spontaneous), EC 4.4.1.22
   Reduced glutathione + Formaldehyde <-> hydroxymethylglutathione  (cytosol)
   Genes: none (spontaneous)

90. Glutathione oxidoreductase, EC 1.8.1.7
   Oxidized glutathione + H+ + NADPH <-> 2 Reduced glutathione + NADP+  (cytosol)
   Genes: SDY_3562

91. Glutamyl-tRNA synthetase, EC 6.1.1, 6.1.1.17, 6.1.1.24
   ATP + L-Glutamate + tRNA (Glu) -> AMP + L-Glutamyl-tRNA(Glu) + Diphosphate  (cytosol)
   Genes: SDY_2600

92. Glutamyl-tRNA reductase, EC 1.2.1.70
   H+ + NADPH + L-Glutamyl-tRNA(Glu) -> NADP+ + tRNA (Glu) + L-Glutamate 1-semialdehyde  (cytosol)
   Genes: SDY_1259

93. Glutamate-1-semialdehyde aminotransferase, EC 5.4.3.8
   L-Glutamate 1-semialdehyde <-> 5-Amino-4-oxopentanoate  (cytosol)
   Genes: SDY_0170

94. Porphobilinogen synthase, EC 4.2.1.24
   2 5-Amino-4-oxopentanoate -> Porphobilinogen + H+ + 2 H2O  (cytosol)
   Genes: SDY_0501

95. Hydroxymethylbilane synthase, EC 2.5.1.61, 4.3.1.8
   4 Porphobilinogen + H2O -> Hydroxymethylbilane + 4 Ammonium  (cytosol)
   Genes: SDY_3941

96. Uroporphyrinogen-III synthase, EC 4.2.1.75
   Hydroxymethylbilane -> H2O + Uroporphyrinogen III  (cytosol)
   Genes: SDY_3942

97. Uroporphyrinogen methyltransferase, EC 2.1.1.107
   Uroporphyrinogen III + 2 S-Adenosyl-L-methionine -> H+ + dihydrosirohydrochlorin + 2 S-Adenosyl-L-homocysteine  (cytosol)
   Genes: SDY_3943 or SDY_3530

98. Sirohydrochlorin dehydrogenase (NAD), EC 1.3.1.76
   NAD+ + dihydrosirohydrochlorin -> H+ + NADH + sirohydrochlorin  (cytosol)
   Genes: SDY_3530

99. Sirohydrochlorin cobaltochelatase, EC 4.99.1.3
   dihydrosirohydrochlorin + Co2+ -> Cobalt-precorrin-2 + 2 H+  (cytosol)
   Genes: SDY_3530

100. Uroporphyrinogen decarboxylase (uroporphyrinogen III), EC 4.1.1.37
   Uroporphyrinogen III + 4 H+ -> Coproporphyrinogen III + 4 CO2  (cytosol)
   Genes: SDY_3729

101. Coproporphyrinogen oxidase (O2 required), EC 1.3.3.3
   2 H+ + O2 + Coproporphyrinogen III -> 2 CO2 + Protoporphyrinogen IX + 2 H2O  (cytosol)
   Genes: SDY_2634

102. Protoporphyrinogen oxidase (aerobic), EC 1.3.3.4
   Protoporphyrinogen IX + 1.5 O2 -> Protoporphyrin + 3 H2O  (cytosol)
   Genes: SDY_3895

103. Protoporphyrinogen oxidase (anaerobic), EC 1.3.3.4
   Protoporphyrinogen IX + 3 Fumarate -> Protoporphyrin + 3 Succinate  (cytosol)
   Genes: SDY_3895

104. Oxygen Independent coproporphyrinogen-III oxidase, EC 1.3.98.3, 1.3.99.22
   Coproporphyrinogen III + 2 S-Adenosyl-L-methionine -> 2 CO2 + 2 5'-Deoxyadenosine + 2 L-Methionine + Protoporphyrinogen IX  (cytosol)
   Genes: SDY_3876